A KEGG organism pathway
Organism: Brassica oleracea (wild cabbage) (Eukaryotes > Plants > Eudicots > Mustard family) (part 2 of 6)
Derived from the reference map by orthology, which does not show that the pathway is active here.

[Reaction sequence 10]
Step 5: 2-Phospho-4-(cytidine 5'-diphospho)-2-C-methyl-D-erythritol <=> 2-C-Methyl-D-erythritol 2,4-cyclodiphosphate. 2-Phospho-4-(cytidine 5'-diphospho)-2-C-methyl-D-erythritol <=> 2-C-Methyl-D-erythritol 2,4-cyclodiphosphate + CMP (R05637, EC 4.6.1.12). Catalysed by 2-C-methyl-D-erythritol 2,4-cyclodiphosphate synthase: 106315633, 106315698.
Step 6: 2-C-Methyl-D-erythritol 2,4-cyclodiphosphate <=> 1-Hydroxy-2-methyl-2-butenyl 4-diphosphate. 2-C-Methyl-D-erythritol 2,4-cyclodiphosphate + 2 Reduced ferredoxin <=> 1-Hydroxy-2-methyl-2-butenyl 4-diphosphate + H2O + 2 Oxidized ferredoxin (R08689, EC 1.17.7.1). Catalysed by (E)-4-hydroxy-3-methylbut-2-enyl-diphosphate synthase: 106318473. Alternatively: 1-Hydroxy-2-methyl-2-butenyl 4-diphosphate + H2O + Oxidized flavodoxin <=> 2-C-Methyl-D-erythritol 2,4-cyclodiphosphate + Reduced flavodoxin (R10859, EC 1.17.7.3). Catalysed by (E)-4-hydroxy-3-methylbut-2-enyl-diphosphate synthase: 106318473.
Step 7: 1-Hydroxy-2-methyl-2-butenyl 4-diphosphate <=> Isopentenyl diphosphate. 1-Hydroxy-2-methyl-2-butenyl 4-diphosphate + 2 Reduced ferredoxin + 2 H+ <=> Isopentenyl diphosphate + 2 Oxidized ferredoxin + H2O (R05884, EC 1.17.7.4). Catalysed by 4-hydroxy-3-methylbut-2-en-1-yl diphosphate reductase: 106307675, 106331281.
Step 8: Isopentenyl diphosphate <=> Dimethylallyl diphosphate (R01123, EC 5.3.3.2). Catalysed by isopentenyl-diphosphate Delta-isomerase: 106295743, 106335384, 106336209, 106338264.

[Reaction sequence 11]
Step 1: L-Aspartate <=> 4-Phospho-L-aspartate. ATP + L-Aspartate <=> ADP + 4-Phospho-L-aspartate (R00480, EC 2.7.2.4). Catalysed by aspartate kinase: 106318648, 106322832, 106327270, 106334256; bifunctional aspartokinase / homoserine dehydrogenase 1: 106294858, 106305801.
Step 2: 4-Phospho-L-aspartate <=> L-Aspartate 4-semialdehyde. L-Aspartate 4-semialdehyde + Orthophosphate + NADP+ <=> 4-Phospho-L-aspartate + NADPH + H+ (R02291, EC 1.2.1.11). Catalysed by aspartate-semialdehyde dehydrogenase: 106311702, 106343849.
Step 3: L-Aspartate 4-semialdehyde <=> (2S,4S)-4-Hydroxy-2,3,4,5-tetrahydrodipicolinate. L-Aspartate 4-semialdehyde + Pyruvate <=> (2S,4S)-4-Hydroxy-2,3,4,5-tetrahydrodipicolinate + H2O (R10147, EC 4.3.3.7). Catalysed by 4-hydroxy-tetrahydrodipicolinate synthase: 106309680, 106337532, 106341384, 106342756.
Step 4: (2S,4S)-4-Hydroxy-2,3,4,5-tetrahydrodipicolinate <=> 2,3,4,5-Tetrahydrodipicolinate. 2,3,4,5-Tetrahydrodipicolinate + NAD+ + H2O <=> (2S,4S)-4-Hydroxy-2,3,4,5-tetrahydrodipicolinate + NADH + H+ (R04198, EC 1.17.1.8). Catalysed by 4-hydroxy-tetrahydrodipicolinate reductase: 106328178, 106339520. Alternatively: 2,3,4,5-Tetrahydrodipicolinate + NADP+ + H2O <=> (2S,4S)-4-Hydroxy-2,3,4,5-tetrahydrodipicolinate + NADPH + H+ (R04199, EC 1.17.1.8). Catalysed by 4-hydroxy-tetrahydrodipicolinate reductase: 106328178, 106339520.
Step 5: 2,3,4,5-Tetrahydrodipicolinate <=> LL-2,6-Diaminoheptanedioate. LL-2,6-Diaminoheptanedioate + 2-Oxoglutarate <=> 2,3,4,5-Tetrahydrodipicolinate + L-Glutamate + H2O (R07613, EC 2.6.1.83). Catalysed by LL-diaminopimelate aminotransferase: 106295275, 106332882, 106334809.
Step 6: LL-2,6-Diaminoheptanedioate <=> meso-2,6-Diaminoheptanedioate (R02735, EC 5.1.1.7). Catalysed by diaminopimelate epimerase: 106296631, 106309120, 106339351.
Step 7: meso-2,6-Diaminoheptanedioate <=> L-Lysine. meso-2,6-Diaminoheptanedioate <=> L-Lysine + CO2 (R00451, EC 4.1.1.20). Catalysed by diaminopimelate decarboxylase: 106319375, 106336396.

[Reaction sequence 12 (genes listed for only part of it)]
Step 1: L-Glutamate <=> L-Glutamyl-tRNA(Glu). tRNA(Glu) + L-Glutamate + ATP <=> L-Glutamyl-tRNA(Glu) + Diphosphate + AMP (R05578, EC 6.1.1.17). Catalysed by glutamyl-tRNA synthetase: 106300111, 106315478, 106327399, 106336377.
Step 2: L-Glutamyl-tRNA(Glu) <=> (S)-4-Amino-5-oxopentanoate. L-Glutamyl-tRNA(Glu) + NADPH + H+ <=> (S)-4-Amino-5-oxopentanoate + tRNA(Glu) + NADP+ (R04109, EC 1.2.1.70). Catalysed by glutamyl-tRNA reductase: 106293035, 106312231, 106312499, 106318485.
Step 3: (S)-4-Amino-5-oxopentanoate <=> 5-Aminolevulinate. 5-Aminolevulinate <=> (S)-4-Amino-5-oxopentanoate (R02272, EC 5.4.3.8). Catalysed by glutamate-1-semialdehyde 2,1-aminomutase: 106318931, 106335952.
Step 4: 5-Aminolevulinate <=> Porphobilinogen. 2 5-Aminolevulinate <=> Porphobilinogen + 2 H2O (R00036, EC 4.2.1.24). Catalysed by porphobilinogen synthase: 106296266, 106299248.
Step 5: Porphobilinogen <=> Hydroxymethylbilane. 4 Porphobilinogen + H2O <=> Hydroxymethylbilane + 4 Ammonia (R00084, EC 2.5.1.61). Catalysed by hydroxymethylbilane synthase: 106319151, 106327858, 106328867.
Step 6: Hydroxymethylbilane <=> Uroporphyrinogen III. Hydroxymethylbilane <=> Uroporphyrinogen III + H2O (R03165, EC 4.2.1.75). Catalysed by uroporphyrinogen-III synthase: 106312395.
Step 7: Uroporphyrinogen III <=> Coproporphyrinogen III. Reaction R03197. No gene is listed for this step.
Step 8: Coproporphyrinogen III <=> Protoporphyrinogen IX. Coproporphyrinogen III + Oxygen <=> Protoporphyrinogen IX + 2 CO2 + 2 H2O (R03220, EC 1.3.3.3). Catalysed by coproporphyrinogen III oxidase: 106307936, 106343161.
Step 9: Protoporphyrinogen IX <=> Protoporphyrin. Protoporphyrinogen IX + 3 Oxygen <=> Protoporphyrin + 3 Hydrogen peroxide (R03222, EC 1.3.3.4). Catalysed by protoporphyrinogen/coproporphyrinogen III oxidase: 106295645, 106318185.
Step 10: Protoporphyrin <=> Heme. Reaction R00310. No gene is listed for this step.

[Reaction sequence 13]
Step 1: Geranylgeranyl diphosphate <=> ent-Copalyl diphosphate (R02068, EC 5.5.1.13). Catalysed by ent-copalyl diphosphate synthase: 106313827.
Step 2: ent-Copalyl diphosphate <=> ent-Kaurene. ent-Copalyl diphosphate <=> ent-Kaurene + Diphosphate (R05092, EC 4.2.3.19). Catalysed by ent-kaurene synthase: 106297063.
Step 3: ent-Kaurene <=> Kaur-16-en-18-ol. ent-Kaurene + [Reduced NADPH---hemoprotein reductase] + Oxygen <=> Kaur-16-en-18-ol + [Oxidized NADPH---hemoprotein reductase] + H2O (R06291, EC 1.14.14.86). Catalysed by ent-kaurene oxidase: 106301555.
Step 4: Kaur-16-en-18-ol <=> Kaur-16-en-18-al. Kaur-16-en-18-ol + [Reduced NADPH---hemoprotein reductase] + Oxygen <=> Kaur-16-en-18-al + [Oxidized NADPH---hemoprotein reductase] + 2 H2O (R06292, EC 1.14.14.86). Catalysed by ent-kaurene oxidase: 106301555.
Step 5: Kaur-16-en-18-al <=> Kaur-16-en-18-oic acid. Kaur-16-en-18-al + [Reduced NADPH---hemoprotein reductase] + Oxygen <=> Kaur-16-en-18-oic acid + [Oxidized NADPH---hemoprotein reductase] + H2O (R06293, EC 1.14.14.86). Catalysed by ent-kaurene oxidase: 106301555.
Step 6: Kaur-16-en-18-oic acid <=> ent-7alpha-Hydroxykaur-16-en-19-oic acid. Kaur-16-en-18-oic acid + [Reduced NADPH---hemoprotein reductase] + Oxygen <=> ent-7alpha-Hydroxykaur-16-en-19-oic acid + [Oxidized NADPH---hemoprotein reductase] + H2O (R06294, EC 1.14.14.107). Catalysed by ent-kaurenoic acid monooxygenase: 106292794, 106337055.
Step 7: ent-7alpha-Hydroxykaur-16-en-19-oic acid <=> Gibberellin A12 aldehyde. ent-7alpha-Hydroxykaur-16-en-19-oic acid + [Reduced NADPH---hemoprotein reductase] + Oxygen <=> Gibberellin A12 aldehyde + [Oxidized NADPH---hemoprotein reductase] + 2 H2O (R06295, EC 1.14.14.107). Catalysed by ent-kaurenoic acid monooxygenase: 106292794, 106337055.
Step 8: Gibberellin A12 aldehyde <=> Gibberellin A12. Gibberellin A12 aldehyde + [Reduced NADPH---hemoprotein reductase] + Oxygen <=> Gibberellin A12 + [Oxidized NADPH---hemoprotein reductase] + H2O (R06297, EC 1.14.14.107). Catalysed by ent-kaurenoic acid monooxygenase: 106292794, 106337055.

[Reaction sequence 14]
Step 1: Gibberellin A12 <=> Gibberellin A15 open lactone. Gibberellin A12 + 2-Oxoglutarate + Oxygen <=> Gibberellin A15 open lactone + Succinate + CO2 (R06322, EC 1.14.11.12). Catalysed by gibberellin-44 dioxygenase: 106293250, 106298705, 106299748, 106303389, 106313822, 106316206, 106317260, 106325361, 106325552, 106332657, 106340955.
Step 2: Gibberellin A15 open lactone <=> Gibberellin A24. Gibberellin A15 open lactone + 2-Oxoglutarate + Oxygen <=> Gibberellin A24 + Succinate + CO2 + H2O (R06323, EC 1.14.11.12). Catalysed by gibberellin-44 dioxygenase: 106293250, 106298705, 106299748, 106303389, 106313822, 106316206, 106317260, 106325361, 106325552, 106332657, 106340955.
Step 3: Gibberellin A24 <=> Gibberellin A9. Gibberellin A24 <=> Gibberellin A9 + CO2 (R06326, EC 1.14.11.12). Catalysed by gibberellin-44 dioxygenase: 106293250, 106298705, 106299748, 106303389, 106313822, 106316206, 106317260, 106325361, 106325552, 106332657, 106340955.
Step 4: Gibberellin A9 <=> Gibberellin A4. Gibberellin A9 + 2-Oxoglutarate + Oxygen <=> Gibberellin A4 + Succinate + CO2 (R06336, EC 1.14.11.15). Catalysed by gibberellin 3beta-dioxygenase: 106293027, 106298192, 106311184, 106325906, 106326604, 106334026.
Step 5: New starting compound: Gibberellin A53 <=> Gibberellin A44 diacid. Gibberellin A53 + 2-Oxoglutarate + Oxygen <=> Gibberellin A44 diacid + Succinate + CO2 (R05097, EC 1.14.11.12). Catalysed by gibberellin-44 dioxygenase: 106293250, 106298705, 106299748, 106303389, 106313822, 106316206, 106317260, 106325361, 106325552, 106332657, 106340955.
Step 6: Gibberellin A44 diacid <=> Gibberellin A19. Gibberellin A44 diacid + 2-Oxoglutarate + Oxygen <=> Gibberellin A19 + Succinate + CO2 + H2O (R03806, EC 1.14.11.12). Catalysed by gibberellin-44 dioxygenase: 106293250, 106298705, 106299748, 106303389, 106313822, 106316206, 106317260, 106325361, 106325552, 106332657, 106340955.
Step 7: Gibberellin A19 <=> Gibberellin A20. Gibberellin A19 + 2 2-Oxoglutarate + 2 Oxygen <=> Gibberellin A20 + 3 CO2 + 2 Succinate + H2O (R03807, EC 1.14.11.12). Catalysed by gibberellin-44 dioxygenase: 106293250, 106298705, 106299748, 106303389, 106313822, 106316206, 106317260, 106325361, 106325552, 106332657, 106340955.
Step 8: Gibberellin A20 <=> Gibberellin A1. Gibberellin A20 + 2-Oxoglutarate + Oxygen <=> Gibberellin A1 + Succinate + CO2 (R03009, EC 1.14.11.15). Catalysed by gibberellin 3beta-dioxygenase: 106293027, 106298192, 106311184, 106325906, 106326604, 106334026.

[Reaction sequence 15]
Step 1: Phosphoenolpyruvate + D-Erythrose 4-phosphate <=> 2-Dehydro-3-deoxy-D-arabino-heptonate 7-phosphate. Phosphoenolpyruvate + D-Erythrose 4-phosphate + H2O <=> 2-Dehydro-3-deoxy-D-arabino-heptonate 7-phosphate + Orthophosphate (R01826, EC 2.5.1.54). Catalysed by 3-deoxy-7-phosphoheptulonate synthase: 106295380, 106296412, 106307258, 106313263, 106328518.
Step 2: 2-Dehydro-3-deoxy-D-arabino-heptonate 7-phosphate <=> 3-Dehydroquinate. 2-Dehydro-3-deoxy-D-arabino-heptonate 7-phosphate <=> 3-Dehydroquinate + Orthophosphate (R03083, EC 4.2.3.4). Catalysed by 3-dehydroquinate synthase: 106318526.
Step 3: 3-Dehydroquinate <=> 3-Dehydroshikimate. 3-Dehydroquinate <=> 3-Dehydroshikimate + H2O (R03084, EC 4.2.1.10). Catalysed by 3-dehydroquinate dehydratase / shikimate dehydrogenase: 106330006, 106335320, 106344027.
Step 4: 3-Dehydroshikimate <=> Shikimate. Shikimate + NADP+ <=> 3-Dehydroshikimate + NADPH + H+ (R02413, EC 1.1.1.25). Catalysed by 3-dehydroquinate dehydratase / shikimate dehydrogenase: 106330006, 106335320, 106344027.
Step 5: Shikimate <=> Shikimate 3-phosphate. ATP + Shikimate <=> ADP + Shikimate 3-phosphate (R02412, EC 2.7.1.71). Catalysed by shikimate kinase: 106301245, 106309852, 106342414.
Step 6: Shikimate 3-phosphate <=> 5-O-(1-Carboxyvinyl)-3-phosphoshikimate. Phosphoenolpyruvate + Shikimate 3-phosphate <=> Orthophosphate + 5-O-(1-Carboxyvinyl)-3-phosphoshikimate (R03460, EC 2.5.1.19). Catalysed by 3-phosphoshikimate 1-carboxyvinyltransferase: 106336357, 106343064.
Step 7: 5-O-(1-Carboxyvinyl)-3-phosphoshikimate <=> Chorismate. 5-O-(1-Carboxyvinyl)-3-phosphoshikimate <=> Chorismate + Orthophosphate (R01714, EC 4.2.3.5). Catalysed by chorismate synthase: 106295042, 106307570.

[Reaction sequence 16]
Step 1: Acetyl-CoA <=> Acetoacetyl-CoA. 2 Acetyl-CoA <=> CoA + Acetoacetyl-CoA (R00238, EC 2.3.1.16, 2.3.1.9). Catalysed by acetyl-CoA C-acetyltransferase: 106306673, 106313526, 106317871; acetyl-CoA acyltransferase 1: 106307509, 106327682, 106336485, 106337164, 106342622.
Step 2: Acetoacetyl-CoA + Acetyl-CoA <=> (S)-3-Hydroxy-3-methylglutaryl-CoA. (S)-3-Hydroxy-3-methylglutaryl-CoA + CoA <=> Acetyl-CoA + H2O + Acetoacetyl-CoA (R01978, EC 2.3.3.10). Catalysed by hydroxymethylglutaryl-CoA synthase: 106313237, 106318885.
Step 3: (S)-3-Hydroxy-3-methylglutaryl-CoA <=> (R)-Mevalonate. (R)-Mevalonate + CoA + 2 NADP+ <=> (S)-3-Hydroxy-3-methylglutaryl-CoA + 2 NADPH + 2 H+ (R02082, EC 1.1.1.34). Catalysed by hydroxymethylglutaryl-CoA reductase (NADPH): 106298164, 106302431, 106327567.
Step 4: (R)-Mevalonate <=> (R)-5-Phosphomevalonate. ATP + (R)-Mevalonate <=> ADP + (R)-5-Phosphomevalonate (R02245, EC 2.7.1.36). Catalysed by mevalonate kinase: 106318919, 106325108.
Step 5: (R)-5-Phosphomevalonate <=> (R)-5-Diphosphomevalonate. ATP + (R)-5-Phosphomevalonate <=> ADP + (R)-5-Diphosphomevalonate (R03245, EC 2.7.4.2). Catalysed by phosphomevalonate kinase: 106307389.
Step 6: (R)-5-Diphosphomevalonate <=> Isopentenyl diphosphate. ATP + (R)-5-Diphosphomevalonate <=> ADP + Orthophosphate + Isopentenyl diphosphate + CO2 (R01121, EC 4.1.1.33). Catalysed by diphosphomevalonate decarboxylase: 106309559, 106343072.
Step 7: Isopentenyl diphosphate <=> Dimethylallyl diphosphate. Reaction R01123 (106295743, 106335384, 106336209, 106338264), as in step 8 of reaction sequence 10.

[Reaction sequence 17]
Step 1: Chorismate <=> Anthranilate. Chorismate + Ammonia <=> Anthranilate + Pyruvate + H2O (R00985, EC 4.1.3.27). Catalysed by anthranilate synthase component I: 106318281, 106328027, 106336085; anthranilate synthase component II: 106328800, 106343720. Alternatively: Chorismate + L-Glutamine <=> Anthranilate + Pyruvate + L-Glutamate (R00986, EC 4.1.3.27). Catalysed by anthranilate synthase component I: 106318281, 106328027, 106336085; anthranilate synthase component II: 106328800, 106343720.
Step 2: Anthranilate <=> N-(5-Phospho-D-ribosyl)anthranilate. N-(5-Phospho-D-ribosyl)anthranilate + Diphosphate <=> Anthranilate + 5-Phospho-alpha-D-ribose 1-diphosphate (R01073, EC 2.4.2.18). Catalysed by anthranilate phosphoribosyltransferase: 106315408, 106320295.
Step 3: N-(5-Phospho-D-ribosyl)anthranilate <=> 1-(2-Carboxyphenylamino)-1-deoxy-D-ribulose 5-phosphate (R03509, EC 5.3.1.24). Catalysed by phosphoribosylanthranilate isomerase: 106327054.
Step 4: 1-(2-Carboxyphenylamino)-1-deoxy-D-ribulose 5-phosphate <=> Indoleglycerol phosphate. 1-(2-Carboxyphenylamino)-1-deoxy-D-ribulose 5-phosphate <=> Indoleglycerol phosphate + CO2 + H2O (R03508, EC 4.1.1.48). Catalysed by indole-3-glycerol phosphate synthase: 106306675, 106334942.
Step 5: Indoleglycerol phosphate <=> L-Tryptophan. L-Serine + Indoleglycerol phosphate <=> L-Tryptophan + D-Glyceraldehyde 3-phosphate + H2O (R02722, EC 4.2.1.20). Catalysed by tryptophan synthase alpha chain: 106307643, 106317904; tryptophan synthase beta chain: 106295867, 106302353, 106303229, 106305825, 106308133, 106319040; tryptophan synthase beta chain: 106337138, 106339684.

[Reaction sequence 18]
Step 1: Acetyl-CoA + Oxaloacetate <=> Citrate. Citrate + CoA <=> Acetyl-CoA + H2O + Oxaloacetate (R00351, EC 2.3.3.1). Catalysed by citrate synthase: 106301011, 106309187, 106311978, 106311979, 106328208, 106339817, 106342475, 106342711, 106342856.
Step 2: Citrate <=> cis-Aconitate. Citrate <=> cis-Aconitate + H2O (R01325, EC 4.2.1.3). Catalysed by aconitate hydratase: 106306006, 106308688, 106311729, 106334951, 106335251.
Step 3: cis-Aconitate <=> Isocitrate. Isocitrate <=> cis-Aconitate + H2O (R01900, EC 4.2.1.3). Catalysed by aconitate hydratase: 106306006, 106308688, 106311729, 106334951, 106335251.
Step 4: Isocitrate <=> Glyoxylate. Isocitrate <=> Succinate + Glyoxylate (R00479, EC 4.1.3.1). Catalysed by isocitrate/methylisocitrate lyase: 106329442, 106343626.
Step 5: Acetyl-CoA + Glyoxylate <=> (S)-Malate. (S)-Malate + CoA <=> Acetyl-CoA + H2O + Glyoxylate (R00472, EC 2.3.3.9). Catalysed by malate synthase: 106327490.
Step 6: (S)-Malate <=> Oxaloacetate. (S)-Malate + NAD+ <=> Oxaloacetate + NADH + H+ (R00342, EC 1.1.1.37). Catalysed by malate dehydrogenase: 106293213, 106307165, 106318737, 106319444; malate dehydrogenase: 106296346, 106301033, 106302879, 106318964, 106326868, 106328331, 106336113, 106336611, 106344959.

[Reaction sequence 19]
Step 1: L-Aspartate <=> 4-Phospho-L-aspartate. Reaction R00480 (106318648, 106322832, 106327270, 106334256, 106294858, 106305801), as in step 1 of reaction sequence 11.
Step 2: 4-Phospho-L-aspartate <=> L-Aspartate 4-semialdehyde. Reaction R02291 (106311702, 106343849), as in step 2 of reaction sequence 11.
Step 3: L-Aspartate 4-semialdehyde <=> L-Homoserine. L-Homoserine + NAD+ <=> L-Aspartate 4-semialdehyde + NADH + H+ (R01773, EC 1.1.1.3). Catalysed by bifunctional aspartokinase / homoserine dehydrogenase 1: 106294858, 106305801. Alternatively: L-Homoserine + NADP+ <=> L-Aspartate 4-semialdehyde + NADPH + H+ (R01775, EC 1.1.1.3). Catalysed by bifunctional aspartokinase / homoserine dehydrogenase 1: 106294858, 106305801.
Step 4: L-Homoserine <=> O-Phospho-L-homoserine. ATP + L-Homoserine <=> ADP + O-Phospho-L-homoserine (R01771, EC 2.7.1.39). Catalysed by homoserine kinase: 106301196, 106312970, 106328254.
Step 5: O-Phospho-L-homoserine <=> L-Threonine. O-Phospho-L-homoserine + H2O <=> L-Threonine + Orthophosphate (R01466, EC 4.2.3.1). Catalysed by threonine synthase: 106304601, 106313219, 106322929, 106335236.

[Reaction sequence 20]
Step 1: L-Phenylalanine <=> trans-Cinnamate. Reaction R00697 (106342166), as in step 1 of reaction sequence 3.
Step 2: trans-Cinnamate <=> 4-Coumarate. Reaction R02253 (106295375, 106329505, 106336023, 106337156, 106342634), as in step 2 of reaction sequence 3.
Step 3: 4-Coumarate <=> p-Coumaroyl-CoA. Reaction R01616 (106293547, 106296384, 106300440, 106305397, 106316360, 106316391, 106318731, 106318984, 106330324, 106335342, 106343486, 106344136), as in step 4 of reaction sequence 3.
Step 4: p-Coumaroyl-CoA <=> Naringenin chalcone. p-Coumaroyl-CoA + 3 Malonyl-CoA <=> Naringenin chalcone + 4 CoA + 3 CO2 (R01613, EC 2.3.1.74). Catalysed by chalcone synthase: 106312851, 106313587, 106324440, 106324842, 106327741, 106328481.
Step 5: Naringenin chalcone <=> Naringenin. Naringenin <=> Naringenin chalcone (R02446, EC 5.5.1.6). Catalysed by chalcone isomerase: 106316013.

[Reaction sequence 21]
Step 1: 9'-cis-Neoxanthin <=> Xanthoxin. 9'-cis-Neoxanthin + Oxygen <=> Xanthoxin + C25-Allenic-apo-aldehyde (R06952, EC 1.13.11.51). Catalysed by 9-cis-epoxycarotenoid dioxygenase: 106293405, 106296147, 106296637, 106299768, 106304727, 106305032, 106307955, 106326515, 106329010, 106332377.
Step 2: New starting compound: 9-cis-Violaxanthin <=> Xanthoxin. 9-cis-Violaxanthin + Oxygen <=> Xanthoxin + C25-Epoxy-apo-aldehyde (R06953, EC 1.13.11.51). Catalysed by 9-cis-epoxycarotenoid dioxygenase: 106293405, 106296147, 106296637, 106299768, 106304727, 106305032, 106307955, 106326515, 106329010, 106332377.
Step 3: Xanthoxin <=> Abscisic aldehyde. Xanthoxin + NAD+ <=> Abscisic aldehyde + NADH + H+ (R06954, EC 1.1.1.288). Catalysed by xanthoxin dehydrogenase: 106300040.
Step 4: Abscisic aldehyde <=> Abscisate. Abscisic aldehyde + H2O + Oxygen <=> Abscisate + Hydrogen peroxide (R06957, EC 1.2.3.14). Catalysed by abscisic-aldehyde oxidase: 106341984.

[Reaction sequence 22]
Step 1: 3-Methyl-2-oxobutanoic acid + Acetyl-CoA <=> alpha-Isopropylmalate. alpha-Isopropylmalate + CoA <=> Acetyl-CoA + 3-Methyl-2-oxobutanoic acid + H2O (R01213, EC 2.3.3.13). Catalysed by 2-isopropylmalate synthase: 106295218, 106311613.
Step 2: alpha-Isopropylmalate <=> (2R,3S)-3-Isopropylmalate. alpha-Isopropylmalate <=> 2-Isopropylmaleate + H2O (R03968, EC 4.2.1.33). Catalysed by 3-isopropylmalate/(R)-2-methylmalate dehydratase large subunit: 106320112, 106342873; 3-isopropylmalate/(R)-2-methylmalate dehydratase small subunit: 106328228, 106337302; 3-isopropylmalate/methylthioalkylmalate dehydratase small subunit: 106339421. Then: (2R,3S)-3-Isopropylmalate <=> 2-Isopropylmaleate + H2O (R04001, EC 4.2.1.33). Catalysed by 3-isopropylmalate/(R)-2-methylmalate dehydratase large subunit: 106320112, 106342873; 3-isopropylmalate/(R)-2-methylmalate dehydratase small subunit: 106328228, 106337302; 3-isopropylmalate/methylthioalkylmalate dehydratase small subunit: 106339421.
Step 3: (2R,3S)-3-Isopropylmalate => 4-Methyl-2-oxopentanoate. (2R,3S)-3-Isopropylmalate + NAD+ <=> (2S)-2-Isopropyl-3-oxosuccinate + NADH + H+ (R04426, EC 1.1.1.85). Catalysed by 3-isopropylmalate dehydrogenase: 106299777, 106325760, 106326972. Then: 4-Methyl-2-oxopentanoate + CO2 <=> (2S)-2-Isopropyl-3-oxosuccinate (R01652). Non-enzymatic.

[Reaction sequence 23]
Step 1: Lycopene <=> delta-Carotene (R06963, EC 5.5.1.18). Catalysed by lycopene epsilon-cyclase: 106328183.
Step 2: delta-Carotene <=> alpha-Carotene (R06962, EC 5.5.1.19). Catalysed by lycopene beta-cyclase: 106295141.
Step 3: alpha-Carotene <=> Zeinoxanthin. alpha-Carotene + 2 Reduced ferredoxin + H+ + Oxygen <=> Zeinoxanthin + 2 Oxidized ferredoxin + H2O (R07530, EC 1.14.15.24, 1.14.-.-). Catalysed by beta-carotene 3-hydroxylase: 106302033, 106316293, 106323808, 106324977; beta-ring hydroxylase: 106311963.
Step 4: Zeinoxanthin <=> Lutein. Zeinoxanthin + [Reduced NADPH---hemoprotein reductase] + Oxygen <=> Lutein + [Oxidized NADPH---hemoprotein reductase] + H2O (R07531, EC 1.14.14.158). Catalysed by carotenoid epsilon hydroxylase: 106300296.

[Reaction sequence 24]
Step 1: Violaxanthin <=> Antheraxanthin. Violaxanthin + Ascorbate <=> Antheraxanthin + Dehydroascorbate + H2O (R07178, EC 1.23.5.1). Catalysed by violaxanthin de-epoxidase: 106295314.
Step 2: Antheraxanthin <=> Zeaxanthin. Antheraxanthin + Ascorbate <=> Zeaxanthin + Dehydroascorbate + H2O (R07179, EC 1.23.5.1). Catalysed by violaxanthin de-epoxidase: 106295314.
Step 3: Zeaxanthin <=> Antheraxanthin. Zeaxanthin + 2 Reduced ferredoxin + 2 H+ + Oxygen <=> Antheraxanthin + 2 Oxidized ferredoxin + H2O (R06946, EC 1.14.15.21). Catalysed by zeaxanthin epoxidase: 106306069, 106319391.
Step 4: Antheraxanthin <=> Violaxanthin. Antheraxanthin + 2 Reduced ferredoxin + 2 H+ + Oxygen <=> Violaxanthin + 2 Oxidized ferredoxin + H2O (R06947, EC 1.14.15.21). Catalysed by zeaxanthin epoxidase: 106306069, 106319391.

[Reaction sequence 25]
Step 1: Lycopene <=> gamma-Carotene (R05341, EC 5.5.1.19). Catalysed by lycopene beta-cyclase: 106295141.
Step 2: gamma-Carotene <=> beta-Carotene (R03824, EC 5.5.1.19). Catalysed by lycopene beta-cyclase: 106295141.
Step 3: beta-Carotene <=> beta-Cryptoxanthin. beta-Carotene + 2 Reduced ferredoxin + H+ + Oxygen <=> beta-Cryptoxanthin + 2 Oxidized ferredoxin + H2O (R07558, EC 1.14.15.24, 1.14.-.-). Catalysed by beta-carotene 3-hydroxylase: 106302033, 106316293, 106323808, 106324977; beta-ring hydroxylase: 106311963.
Step 4: beta-Cryptoxanthin <=> Zeaxanthin. beta-Cryptoxanthin + 2 Reduced ferredoxin + H+ + Oxygen <=> Zeaxanthin + 2 Oxidized ferredoxin + H2O (R07559, EC 1.14.15.24, 1.14.-.-). Catalysed by beta-carotene 3-hydroxylase: 106302033, 106316293, 106323808, 106324977; beta-ring hydroxylase: 106311963.

[Reaction sequence 26]
Step 1: L-Methionine <=> S-Adenosyl-L-methionine. Orthophosphate + Diphosphate + S-Adenosyl-L-methionine <=> ATP + L-Methionine + H2O (R00177, EC 2.5.1.6). Catalysed by S-adenosylmethionine synthetase: 106318288, 106320024, 106335224, 106335490, 106335937, 106342167, 106342828, 106342858.
Step 2: S-Adenosyl-L-methionine <=> 1-Aminocyclopropane-1-carboxylate. S-Adenosyl-L-methionine <=> 1-Aminocyclopropane-1-carboxylate + 5'-Methylthioadenosine (R00179, EC 4.4.1.14). Catalysed by 1-aminocyclopropane-1-carboxylate synthase: 106292450, 106299018, 106301527, 106304473, 106310902, 106316789, 106325916, 106332403, 106332625, 106333209, 106340279; 1-aminocyclopropane-1-carboxylate synthase 1/2/6: 106293242, 106310923, 106319341.
Step 3: 1-Aminocyclopropane-1-carboxylate <=> Ethylene. 1-Aminocyclopropane-1-carboxylate + Ascorbate + Oxygen <=> Ethylene + Cyanide ion + Dehydroascorbate + CO2 + 2 H2O (R07214, EC 1.14.17.4). Catalysed by aminocyclopropanecarboxylate oxidase: 106292830, 106295480, 106298654, 106309653, 106311615, 106319188, 106321415, 106325048, 106339340.

[Reaction sequence 27]
Step 1: Dimethylallyl diphosphate + Isopentenyl diphosphate <=> Geranyl diphosphate. Dimethylallyl diphosphate + Isopentenyl diphosphate <=> Diphosphate + Geranyl diphosphate (R01658, EC 2.5.1.1). Catalysed by farnesyl diphosphate synthase: 106303557, 106324731; geranylgeranyl diphosphate synthase, type II: 106293690, 106301620, 106304306, 106312591, 106316504, 106317267, 106332145, 106332340, 106333759, 106336813, 106343356, 106343357; geranyl diphosphate synthase: 106328953, 106342144.
Step 2: Geranyl diphosphate + Isopentenyl diphosphate <=> trans,trans-Farnesyl diphosphate. Geranyl diphosphate + Isopentenyl diphosphate <=> Diphosphate + trans,trans-Farnesyl diphosphate (R02003, EC 2.5.1.10). Catalysed by farnesyl diphosphate synthase: 106303557, 106324731; geranylgeranyl diphosphate synthase, type II: 106293690, 106301620, 106304306, 106312591, 106316504, 106317267, 106332145, 106332340, 106333759, 106336813, 106343356, 106343357.
Step 3: trans,trans-Farnesyl diphosphate + Isopentenyl diphosphate <=> Geranylgeranyl diphosphate. trans,trans-Farnesyl diphosphate + Isopentenyl diphosphate <=> Diphosphate + Geranylgeranyl diphosphate (R02061, EC 2.5.1.29). Catalysed by geranylgeranyl diphosphate synthase, type II: 106293690, 106301620, 106304306, 106312591, 106316504, 106317267, 106332145, 106332340, 106333759, 106336813, 106343356, 106343357.

[Reaction sequence 28 (genes listed for only part of it)]
Step 1: L-Tryptophan <=> Indole-3-acetaldehyde oxime. L-Tryptophan + 2 [Reduced NADPH---hemoprotein reductase] + 2 Oxygen <=> Indole-3-acetaldehyde oxime + 2 [Oxidized NADPH---hemoprotein reductase] + CO2 + 3 H2O (R08160, EC 1.14.14.156). Catalysed by tryptophan N-monooxygenase: 106301717, 106302779, 106330945; tryptophan N-monooxygenase: 106337668.
Step 2: Indole-3-acetaldehyde oxime => S-[(E)-N-Hydroxy(indol-3-yl)acetimidoyl]-L-glutathione. Reaction R11734. No gene is listed for this step.
Step 3: S-[(E)-N-Hydroxy(indol-3-yl)acetimidoyl]-L-glutathione => (E)-1-(L-Cysteinylglycine-S-yl)-N-hydroxy-2-(1H-indol-3-yl)ethane-1-imine. S-[(E)-N-Hydroxy(indol-3-yl)acetimidoyl]-L-glutathione + H2O <=> (E)-1-(L-Cysteinylglycine-S-yl)-N-hydroxy-2-(1H-indol-3-yl)ethane-1-imine + L-Glutamate (R11793, EC 3.4.19.16). Catalysed by glucosinolate gamma-glutamyl hydrolase: 106306103, 106306562, 106310578, 106312467, 106329223, 106329266.
Step 4: (E)-1-(L-Cysteinylglycine-S-yl)-N-hydroxy-2-(1H-indol-3-yl)ethane-1-imine => Indolylmethylthiohydroximate. Reaction R13766. No gene is listed for this step.
Step 5: Indolylmethylthiohydroximate <=> Indolylmethyl-desulfoglucosinolate. Indolylmethylthiohydroximate + UDP-glucose <=> Indolylmethyl-desulfoglucosinolate + UDP (R08164, EC 2.4.1.195). Catalysed by N-hydroxythioamide S-beta-glucosyltransferase: 106294846.
Step 6: Indolylmethyl-desulfoglucosinolate <=> Glucobrassicin. Indolylmethyl-desulfoglucosinolate + 3'-Phosphoadenylyl sulfate <=> Glucobrassicin + Adenosine 3',5'-bisphosphate (R08167, EC 2.8.2.24). Catalysed by aromatic desulfoglucosinolate sulfotransferase: 106296616, 106327830.

[Reaction sequence 29]
Step 1: Chorismate <=> Prephenate (R01715, EC 5.4.99.5). Catalysed by chorismate mutase: 106296289, 106298819, 106301814, 106313738, 106325491.
Step 2: Prephenate <=> L-Arogenate. Oxaloacetate + L-Arogenate <=> L-Aspartate + Prephenate (R01731, EC 2.6.1.78). Catalysed by bifunctional aspartate aminotransferase and glutamate/aspartate-prephenate aminotransferase: 106311364, 106337354.
Step 3: L-Arogenate <=> L-Tyrosine. L-Arogenate + NADP+ <=> L-Tyrosine + CO2 + NADPH + H+ (R00733, EC 1.3.1.78). Catalysed by arogenate dehydrogenase (NADP+), plant: 106311520, 106335007.

[Reaction sequence 30]
Step 1: Naringenin <=> Dihydrokaempferol. Naringenin + 2-Oxoglutarate + Oxygen <=> Dihydrokaempferol + Succinate + CO2 (R02444, EC 1.14.11.9). Catalysed by naringenin 3-dioxygenase: 106307555, 106338655.
Step 2: Dihydrokaempferol <=> cis-3,4-Leucopelargonidin. cis-3,4-Leucopelargonidin + NADP+ <=> Dihydrokaempferol + NADPH + H+ (R03123, EC 1.1.1.219). Catalysed by bifunctional dihydroflavonol 4-reductase/flavanone 4-reductase: 106315758.
Step 3: cis-3,4-Leucopelargonidin <=> Pelargonidin. cis-3,4-Leucopelargonidin + 2-Oxoglutarate + Oxygen <=> Pelargonidin + Succinate + CO2 + 2 H2O (R04276, EC 1.14.20.4). Catalysed by anthocyanidin synthase: 106301636, 106339986.

[Reaction sequence 31]
Step 1: L-Serine <=> O-Acetyl-L-serine. L-Serine + Acetyl-CoA <=> O-Acetyl-L-serine + CoA (R00586, EC 2.3.1.30). Catalysed by serine O-acetyltransferase: 106295080, 106296968, 106298495, 106316954, 106328077, 106328405, 106329084, 106337552, 106345079.
Step 2: O-Acetyl-L-serine + Hydrogen sulfide <=> L-Cysteine. O-Acetyl-L-serine + Hydrogen sulfide <=> L-Cysteine + Acetate (R00897, EC 2.5.1.47). Catalysed by cysteine synthase: 106294797, 106300362, 106305546, 106307369, 106309416, 106313347, 106317906, 106325307, 106328650, 106336609, 106341907, 106342808; L-3-cyanoalanine synthase/ cysteine synthase: 106311835, 106336914, 106338498.

[Reaction sequence 32]
Step 1: Homogentisate + all-trans-Nonaprenyl diphosphate <=> 2-Methyl-6-solanyl-1,4-benzoquinol. Homogentisate + all-trans-Nonaprenyl diphosphate <=> 2-Methyl-6-solanyl-1,4-benzoquinol + Diphosphate + CO2 (R08782, EC 2.5.1.117). Catalysed by homogentisate solanesyltransferase: 106295456, 106328784.
Step 2: 2-Methyl-6-solanyl-1,4-benzoquinol <=> Plastoquinol-9. S-Adenosyl-L-methionine + 2-Methyl-6-solanyl-1,4-benzoquinol <=> S-Adenosyl-L-homocysteine + Plastoquinol-9 (R10709, EC 2.1.1.295). Catalysed by MPBQ/MSBQ methyltransferase: 106300824.

[Reaction sequence 33]
Step 1: D-Ribulose 1,5-bisphosphate <=> 2-Phosphoglycolate + 3-Phospho-D-glycerate. D-Ribulose 1,5-bisphosphate + Oxygen <=> 3-Phospho-D-glycerate + 2-Phosphoglycolate (R03140, EC 4.1.1.39). Catalysed by ribulose-bisphosphate carboxylase small chain: 106296431, 106322045, 106325660, 106325710, 106341726, 106341727, 106341944, 106342891.
Step 2: 2-Phosphoglycolate <=> Glycolate. 2-Phosphoglycolate + H2O <=> Glycolate + Orthophosphate (R01334, EC 3.1.3.18). Catalysed by phosphoglycolate phosphatase: 106315620, 106342839.
Step 3: Glycolate + Oxygen <=> Glyoxylate + Hydrogen peroxide (R00475, EC 1.1.3.15). Catalysed by (S)-2-hydroxy-acid oxidase: 106292313, 106294051, 106295477, 106299500, 106301935, 106317108, 106317359, 106331480, 106334496.
Step 4: Hydrogen peroxide <=> Oxygen. 2 Hydrogen peroxide <=> Oxygen + 2 H2O (R00009, EC 1.11.1.6). Catalysed by catalase: 106293157, 106294884, 106305679, 106305680, 106306448, 106311776, 106335797.
Step 5: From the product of step 3: Glyoxylate + L-Glutamate <=> 2-Oxoglutarate + Glycine. Glycine + 2-Oxoglutarate <=> Glyoxylate + L-Glutamate (R00372, EC 2.6.1.4, 2.6.1.44). Catalysed by alanine-glyoxylate transaminase / (R)-3-amino-2-methylpropionate-pyruvate transaminase: 106317481, 106332232, 106335907, 106341091; alanine-glyoxylate transaminase / serine-glyoxylate transaminase / serine-pyruvate transaminase: 106318812, 106335155; glutamate--glyoxylate aminotransferase: 106295814, 106296220, 106312468.
- Alternative to step 5: Glyoxylate => Glycine. L-Alanine + Glyoxylate <=> Pyruvate + Glycine (R00369, EC 2.6.1.44). Catalysed by alanine-glyoxylate transaminase / (R)-3-amino-2-methylpropionate-pyruvate transaminase: 106317481, 106332232, 106335907, 106341091; alanine-glyoxylate transaminase / serine-glyoxylate transaminase / serine-pyruvate transaminase: 106318812, 106335155; glutamate--glyoxylate aminotransferase: 106295814, 106296220, 106312468.
Step 6: Glycine <=> L-Serine. 5,10-Methylenetetrahydrofolate + Glycine + H2O <=> Tetrahydrofolate + L-Serine (R00945, EC 2.1.2.1). Catalysed by glycine hydroxymethyltransferase: 106295709, 106300539, 106300736, 106308664, 106312473, 106312595, 106312669, 106314004, 106334677, 106335712, 106342341.
Step 7: L-Serine + Glyoxylate <=> Hydroxypyruvate + Glycine (R00588, EC 2.6.1.45). Catalysed by alanine-glyoxylate transaminase / serine-glyoxylate transaminase / serine-pyruvate transaminase: 106318812, 106335155.

The pathway described above: Biosynthesis of secondary metabolites - Brassica oleracea (wild cabbage)
KEGG pathway boe01110
